Galactose metabolism in Dialister succinatiphilus
Subsystem of Dialister_succinatiphilus (ChildrenGutMicrobialGEMs), a genome-scale metabolic model of Dialister succinatiphilus. It holds 5 reactions.

- UTP + D-Galactose 1-phosphate <-> PPi + UDP-galactose in the cyrosol. UTP:alpha-D-hexose-1-phosphate uridylyltransferase (EC 2.7.7.10), no gene assigned.
- UDP-galactose <-> UDP-D-galacto-1,4-furanose in the cyrosol. UDP-D-galactopyranose furanomutase (EC 5.4.99.9), no gene assigned.
- UDP-glucose <-> UDP-galactose in the cyrosol. UDPglucose 4-epimerase (EC 5.1.3.2), no gene assigned.
- ATP + D-Tagatose 6-phosphate <-> ADP + D-Tagatose 1,6-biphosphate in the cyrosol. ATP:D-tagatose-6-phosphate 1-phosphotransferase (EC 2.7.1.11), no gene assigned.
- UDP + LACT -> UDP-galactose + D-Glucose in the cyrosol. UDPgalactose:D-glucose 4-beta-D-galactosyltransferase (EC 2.4.1.22), encoded by unknown gene.